reduced_model_ZeLa_P4_Bio144 (LewisLabUCSD/iCHO3K): GLYCOSPHINGOLIPID METABOLISM
Organism: an organism or community that the file does not name
41 reactions and 62 genes.

1. pcorem3 transport (PCOREM3terg)
   (galnac)1 (glcnac)1 (man)1 (ser/thr)1-Phosphate [endoplasmic reticulum] -> (galnac)1 (glcnac)1 (man)1 (ser/thr)1-Phosphate [Golgi apparatus]
   Genes: Sar1b or (Sar1a and Sec13 and Sec31a) or (Sec31b and Sec23a) or (Sec23b and Sec24c) or Sec24a or Sec24b or Sec24d

2. protein-O-mannose CDP-ribitoltransferase (POCDPRBTLTg)
   (galnac)1 (glcnac)1 (man)1 (ser/thr)1-Phosphate + cdp-ribitol -> rbtlpgalnmser + CDP  (Golgi apparatus)
   Genes: Fktn

3. protein-O-mannose CDP-ribitoltransferase (POCDPRBTLT2g)
   cdp-ribitol + rbtlpgalnmser -> CDP + rbtlprbtlpgalnmser  (Golgi apparatus)
   Genes: LOC113837384

4. UDP-D-Xylose:Ribitol-5-Phosphate Beta1,4-Xylosyltransferase (POXYLTg)
   udp-d-xylose + rbtlprbtlpgalnmser -> udp c9h11n2o12p2 + xylrbtlprbtlpgalnmser  (Golgi apparatus)
   Genes: Rxylt1

5. UDP-GlcNAc:BetaGal Beta-1,3-N-Acetylglucosaminyltransferase (POGLCNACTg)
   udp-n-acetyl-d-glucosamine + xylrbtlprbtlpgalnmser -> udp c9h11n2o12p2 + nxylrbtlprbtlpgalnmser  (Golgi apparatus)
   Genes: B3gnt2 or B3gnt4 or B3gnt3

6. LARGE Xylosyl- And Glucuronyltransferase (LARGEg)
   nxylrbtlprbtlpgalnmser + udp-d-xylose -> udp c9h11n2o12p2 + alpha dystroglycan  (Golgi apparatus)
   Genes: Large1 or Large2

7. Galactosylceramide Sulfotransferase (HMR_0792)
   d-galactosyl-n-acylsphingosine + 3'-phosphoadenosine 5'-phosphosulfate; (2r,3s,4r,5r)-5-(6-amino-9h-purin-9-yl)-4-hydroxy-2-({[(sulfonatooxy)phosphinato]oxy}methyl)oxolan-3-yl phosphate -> H+ + sulfatide galactocerebroside + adenosine 3',5'-bismonophosphate  (lysosome)
   Genes: Gal3st1

8. Beta-Galactoside Alpha-2, 3-Sialyltransferase (HMR_0817)
   cmp-n-acetylneuraminate + gibberellin a1(1-) -> H+ + cmp c9h12n3o8p + gm1b  (cytosol)
   Genes: LOC113830741 or St3gal4 or St3gal2

9. HMR 0823 (HMR_0823)
   cmp-n-acetylneuraminate + gm1b -> H+ + cmp c9h12n3o8p + n-acetylneuraminosyl-d-galactosyl-n-acetyl-d-galactosaminyl-(n-acetylneuraminosyl)-d-galactosyl-d-glucosylceramide dianion  (cytosol)
   Genes: St6galnac5 or St6galnac4 or St6galnac6 or St6galnac3

10. Beta-Galactosidase (HMR_0819)
   h2o + gibberellin a1(1-) -> d-galactose + gibberellin a2  (cytosol)
   Genes: Lct or Glb1l or Glb1

11. Lactosylceramide Alpha-2, 3-Sialyltransferase (HMR_0849)
   cmp-n-acetylneuraminate + gibberellin a2 -> H+ + cmp c9h12n3o8p + n-acetyl-beta-d-galactosaminyl-(1->4)-[alpha-n-acetylneuraminosyl-(2->3)]-beta-d-galactosyl-beta-d-glucosyl-(1<->1)-ceramide anion  (cytosol)
   Genes: LOC113836690 or St3gal5

12. Beta-N-Acetylhexosaminidase (HMR_0828)
   h2o + n-acetyl-beta-d-galactosaminyl-(1->4)-[alpha-n-acetylneuraminosyl-(2->3)]-beta-d-galactosyl-beta-d-glucosyl-(1<->1)-ceramide anion -> n-acetyl-d-galactosamine + alpha-n-acetylneuraminosyl-(2->3)-beta-d-galactosyl-(1->4)-beta-d-glucosylceramide(1-); gm3  (cytosol)
   Genes: LOC100756663 or LOC100756951 or LOC100766960 or Hexd or Hexa

13. Exo-Alpha-Sialidase (HMR_0825)
   h2o + alpha-n-acetylneuraminosyl-(2->3)-beta-d-galactosyl-(1->4)-beta-d-glucosylceramide(1-); gm3 -> n-acetylneuraminate + galactosyl glucosyl ceramide  (cytosol)
   Genes: Neu2 or Neu3 or Neu4 or Neu1

14. GapFill-R04018
   n-acetylneuraminate + d-galactosyl-n-acylsphingosine <-> h2o + gm4-pool  (cytosol)
   Genes: Neu3 or Neu2 or Neu1 or Neu4

15. Lactosylceramide Alpha-2, 3-Sialyltransferase (HMR_0824)
   cmp-n-acetylneuraminate + galactosyl glucosyl ceramide -> H+ + cmp c9h12n3o8p + alpha-n-acetylneuraminosyl-(2->3)-beta-d-galactosyl-(1->4)-beta-d-glucosylceramide(1-); gm3  (cytosol)
   Genes: St3gal5

16. (N-Acetylneuraminyl)-Galactosylglucosylceramide N-Acetylgalactosaminyltransferase (HMR_0827)
   udp-n-acetyl-d-galactosamine + alpha-n-acetylneuraminosyl-(2->3)-beta-d-galactosyl-(1->4)-beta-d-glucosylceramide(1-); gm3 -> H+ + udp c9h11n2o12p2 + n-acetyl-beta-d-galactosaminyl-(1->4)-[alpha-n-acetylneuraminosyl-(2->3)]-beta-d-galactosyl-beta-d-glucosyl-(1<->1)-ceramide anion  (cytosol)
   Genes: B4galnt1

17. Ganglioside Galactosyltransferase (HMR_0829)
   udpgalactose + n-acetyl-beta-d-galactosaminyl-(1->4)-[alpha-n-acetylneuraminosyl-(2->3)]-beta-d-galactosyl-beta-d-glucosyl-(1<->1)-ceramide anion -> H+ + udp c9h11n2o12p2 + ganglioside gm1  (cytosol)
   Genes: B3galt4 or B3galt4

18. Beta-Galactosidase (HMR_0830)
   h2o + ganglioside gm1 -> d-galactose + n-acetyl-beta-d-galactosaminyl-(1->4)-[alpha-n-acetylneuraminosyl-(2->3)]-beta-d-galactosyl-beta-d-glucosyl-(1<->1)-ceramide anion  (cytosol)
   Genes: Lct or Glb1l or Glb1

19. Alpha-N-Acetylneuraminate Alpha-2, 8-Sialyltransferase (HMR_0851)
   cmp-n-acetylneuraminate + n-acetyl-beta-d-galactosaminyl-(1->4)-[alpha-n-acetylneuraminosyl-(2->3)]-beta-d-galactosyl-beta-d-glucosyl-(1<->1)-ceramide anion -> H+ + cmp c9h12n3o8p + gd2  (cytosol)
   Genes: St8sia1

20. Ganglioside Galactosyltransferase (HMR_0843)
   udpgalactose + gd2 -> H+ + udp c9h11n2o12p2 + gd1b  (cytosol)
   Genes: B3galt4 or B3galt4

21. Beta-Galactoside Alpha-2, 3-Sialyltransferase (HMR_0844)
   cmp-n-acetylneuraminate + gd1b -> H+ + cmp c9h12n3o8p + gt1b  (cytosol)
   Genes: LOC113830741 or St3gal4 or St3gal2

22. HMR 0846 (HMR_0846)
   cmp-n-acetylneuraminate + gt1b -> H+ + cmp c9h12n3o8p + gq1b  (cytosol)
   Genes: St8sia5

23. Exo-Alpha-Sialidase (HMR_0847)
   h2o + gq1b -> n-acetylneuraminate + gt1b  (cytosol)
   Genes: Neu2 or Neu3 or Neu1

24. Beta-Galactoside Alpha-2, 3-Sialyltransferase (HMR_0837)
   cmp-n-acetylneuraminate + ganglioside gm1 -> H+ + cmp c9h12n3o8p + n-acetylneuraminosyl-d-galactosyl-n-acetyl-d-galactosaminyl-(n-acetylneuraminosyl)-d-galactosyl-d-glucosylceramide dianion  (cytosol)
   Genes: LOC113830741 or St3gal4 or St3gal2

25. Lactosylceramide 1, 3-N-Acetyl-Beta-D-Glucosaminyltransferase (HMR_0859)
   udp-n-acetyl-d-glucosamine + galactosyl glucosyl ceramide -> H+ + udp c9h11n2o12p2 + lactotriaosylceramide  (cytosol)
   Genes: B3gnt5

26. HMR 0875 (HMR_0875)
   udpgalactose + lactotriaosylceramide -> H+ + udp c9h11n2o12p2 + paragloboside  (cytosol)
   Genes: B4galt1 or B4galt2 or B4galt4 or B4galt3

27. N-Acetyllactosaminide Beta-1, 3-N-Acetylglucosaminyltransferase (HMR_0889)
   udp-n-acetyl-d-glucosamine + paragloboside -> H+ + udp c9h11n2o12p2 + nlc5cer  (cytosol)
   Genes: B3gnt2 or B4gat1 or B3gnt4 or B3gnt3

28. HMR 0890 (HMR_0890)
   udpgalactose + nlc5cer -> H+ + udp c9h11n2o12p2 + nLc6Cer  (cytosol)
   Genes: B4galt1 or B4galt2 or B4galt4 or B4galt3

29. HMR_0898
   gdp-l-fucose + nLc6Cer -> H+ + gdp c10h12n5o11p2 + vi2fuc-nlc6  (cytosol)
   Genes: Fut1 or LOC113836307

30. Fucosylgalactoside 3-Alpha-Galactosyltransferase (HMR_0901)
   udpgalactose + vi2fuc-nlc6 -> H+ + udp c9h11n2o12p2 + (gal)4 (glc)1 (glcnac)2 (lfuc)1 (cer)1 (14)  (cytosol)
   Genes: Abo or Abo

31. RE2677 (RE2677G)
   udpgalactose + n-acylsphingosine -> H+ + udp c9h11n2o12p2 + d-galactosyl-n-acylsphingosine  (Golgi apparatus)
   Genes: LOC100757466

32. RE2677 (RE2677R)
   n-acylsphingosine + udpgalactose -> H+ + udp c9h11n2o12p2 + d-galactosyl-n-acylsphingosine  (endoplasmic reticulum)
   Genes: LOC100772408 or B4galt6

33. Alpha-Galactosidase (HMR_0803)
   h2o + trihexosyl ceramide -> d-galactose + galactosyl glucosyl ceramide  (cytosol)
   Genes: Gla

34. Globotriaosylceramide 3-Beta-N-Acetylgalactosaminyltransferase (HMR_0805)
   trihexosyl ceramide + udp-n-acetyl-d-galactosamine -> H+ + udp c9h11n2o12p2 + globoside  (cytosol)
   Genes: B3galnt1

35. Beta-N-Acetylhexosaminidase (HMR_0807)
   h2o + globoside -> n-acetyl-d-galactosamine + trihexosyl ceramide  (cytosol)
   Genes: LOC100756663 or LOC100756951 or LOC100766960 or Hexd or Hexa

36. Globoside Alpha-N-Acetylgalactosaminyltransferase (HMR_0810)
   globoside + udp-n-acetyl-d-galactosamine -> H+ + udp c9h11n2o12p2 + n-acetyl-d-galactosaminyl-n-acetyl-d-galactosaminyl-1,3-d-galactosyl-1,4-d-galactosyl-1,4-d-glucosylceramide  (cytosol)
   Genes: Gbgt1

37. Alpha-N-Acetylgalactosaminidase (HMR_0811)
   h2o + n-acetyl-d-galactosaminyl-n-acetyl-d-galactosaminyl-1,3-d-galactosyl-1,4-d-galactosyl-1,4-d-glucosylceramide -> n-acetyl-d-galactosamine + globoside  (cytosol)
   Genes: Naga

38. Globotriaosylceramide 3-Beta-N-Acetylgalactosaminyltransferase (HMR_0806)
   udp-n-acetyl-d-galactosamine + trihexosyl ceramide -> H+ + udp c9h11n2o12p2 + globoside  (lysosome)
   Genes: B3galnt1

39. Beta-N-Acetylhexosaminidase (HMR_0808)
   h2o + globoside -> n-acetyl-d-galactosamine + trihexosyl ceramide  (lysosome)
   Genes: LOC100756663 or LOC100756951 or LOC100766960 or Hexd or Hexa

40. HMR 0835 (HMR_0835)
   gm2a + n-acetyl-beta-d-galactosaminyl-(1->4)-[alpha-n-acetylneuraminosyl-(2->3)]-beta-d-galactosyl-beta-d-glucosyl-(1<->1)-ceramide anion -> gm2a:gm2-ganglioside  (lysosome)
   Genes: Gm2a

41. Beta-N-Acetylhexosaminidase (HMR_0836)
   h2o + gm2a:gm2-ganglioside -> gm2a + n-acetyl-d-galactosamine + alpha-n-acetylneuraminosyl-(2->3)-beta-d-galactosyl-(1->4)-beta-d-glucosylceramide(1-); gm3  (lysosome)
   Genes: LOC100756663 or LOC100756951 or LOC100766960 or Hexd or Hexa

Genes: Large1, Large2, Sar1b, Sar1a, Sec13, Sec31a, Sec31b, Sec23a, Sec23b, Sec24c, Sec24a, Sec24b, Sec24d, LOC113837384, Fktn, B3gnt2, B3gnt4, B3gnt3, Rxylt1, Neu3, Neu2, Neu1, Neu4, Gal3st1, Gla, B3galnt1, LOC100756663, LOC100756951, LOC100766960, Hexd, Hexa, Gbgt1, Naga, LOC113830741, St3gal4, St3gal2, Lct, Glb1l, Glb1, St6galnac5, St6galnac4, St6galnac6, St6galnac3, St3gal5, B4galnt1, B3galt4, Gm2a, St8sia5, LOC113836690, St8sia1, B3gnt5, B4galt1, B4galt2, B4galt4, B4galt3, B4gat1, Fut1, LOC113836307, Abo, LOC100757466, LOC100772408, B4galt6